EMBL GEMs Prevotella denticola F0289: Threonine and Lysine Metabolism
Organism: Prevotella denticola F0289
7 reactions and 7 genes.
The model file names no subsystems; reactions are grouped by the subsystem or pathway that their identifiers have in BiGG, VMH, KEGG or MetaCyc, so a group may be only a fragment of its pathway.

reaction | equation | compartment | EC | gene rule | PMID
ASPK: Aspartate kinase | L-Aspartate + ATP ⇌ 4-Phospho-L-aspartate + ADP | cytosol | 2.7.2.4 | WP_004352395.1 or WP_013672192.1 | -
ASAD: Aspartate-semialdehyde dehydrogenase | L-Aspartate 4-semialdehyde + Nicotinamide adenine dinucleotide phosphate + Phosphate ⇌ 4-Phospho-L-aspartate + H+ + Nicotinamide adenine dinucleotide phosphate - reduced | cytosol | 1.2.1.11 | ACZ5GZ_RS06880 [WP_004352502_1] | -
ATHRDHr: L-allo-threonine dehydrogenase | L-Allo-threonine + Nicotinamide adenine dinucleotide phosphate ⇌ L-2-Amino-3-oxobutanoate + H+ + Nicotinamide adenine dinucleotide phosphate - reduced | cytosol | 1.1.1.381 | WP_013671290.1 | -
DAPDC: Diaminopimelate decarboxylase | Meso-2,6-Diaminoheptanedioate + H+ → CO2 + L-Lysine | cytosol | 4.1.1.20 | WP_004352397.1 | -
DHDPRy: Dihydrodipicolinate reductase (NADPH) | 2,3-Dihydrodipicolinate + H+ + Nicotinamide adenine dinucleotide phosphate - reduced → Nicotinamide adenine dinucleotide phosphate + 2,3,4,5-Tetrahydrodipicolinate | cytosol | 1.3.1.26 | WP_013670798.1 | -
HSDy: Homoserine dehydrogenase (NADPH) | L-Homoserine + Nicotinamide adenine dinucleotide phosphate ⇌ L-Aspartate 4-semialdehyde + H+ + Nicotinamide adenine dinucleotide phosphate - reduced | cytosol | 1.1.1.3 | WP_013672192.1 | -
SDPTA: Succinyldiaminopimelate transaminase | 2-Oxoglutarate + N-Succinyl-LL-2,6-diaminoheptanedioate ⇌ L-Glutamate + N-Succinyl-2-L-amino-6-oxoheptanedioate | cytosol | 2.6.1.17 | WP_013671442.1 | -